Phenylalanine, tyrosine and tryptophan biosynthesis - Bacillus pumilus SH-B9
KEGG pathway bpus00400
Organism: Bacillus pumilus SH-B9 (Prokaryotes > Bacteria > Bacilli > Bacillus)
The steps and any description are KEGG's general ones. This genome's genes are matched to them by orthology.
Class: Metabolism > Amino acid metabolism

## Shikimate pathway, phosphoenolpyruvate + erythrose-4P => chorismate (module M00022, complete in this genome)
Step 1: Phosphoenolpyruvate + D-Erythrose 4-phosphate => 2-Dehydro-3-deoxy-D-arabino-heptonate 7-phosphate. Phosphoenolpyruvate + D-Erythrose 4-phosphate + H2O <=> 2-Dehydro-3-deoxy-D-arabino-heptonate 7-phosphate + Orthophosphate (R01826, EC 2.5.1.54). Catalysed by 3-deoxy-7-phosphoheptulonate synthase / chorismate mutase: UP12_13420.
Step 2: 2-Dehydro-3-deoxy-D-arabino-heptonate 7-phosphate => 3-Dehydroquinate. 2-Dehydro-3-deoxy-D-arabino-heptonate 7-phosphate <=> 3-Dehydroquinate + Orthophosphate (R03083, EC 4.2.3.4). Catalysed by 3-dehydroquinate synthase: UP12_10190.
Step 3: 3-Dehydroquinate <=> 3-Dehydroshikimate. 3-Dehydroquinate <=> 3-Dehydroshikimate + H2O (R03084, EC 4.2.1.10). Catalysed by 3-dehydroquinate dehydratase I: UP12_01815; 3-dehydroquinate dehydratase II: UP12_11065.
Step 4: 3-Dehydroshikimate <=> Shikimate. Shikimate + NADP+ <=> 3-Dehydroshikimate + NADPH + H+ (R02413, EC 1.1.1.25). Catalysed by shikimate dehydrogenase: UP12_11660.
Step 5: Shikimate => Shikimate 3-phosphate. ATP + Shikimate <=> ADP + Shikimate 3-phosphate (R02412, EC 2.7.1.71). Catalysed by shikimate kinase: UP12_01850.
Step 6: Shikimate 3-phosphate <=> 5-O-(1-Carboxyvinyl)-3-phosphoshikimate. Phosphoenolpyruvate + Shikimate 3-phosphate <=> Orthophosphate + 5-O-(1-Carboxyvinyl)-3-phosphoshikimate (R03460, EC 2.5.1.19). Catalysed by 3-phosphoshikimate 1-carboxyvinyltransferase: UP12_10140.
Step 7: 5-O-(1-Carboxyvinyl)-3-phosphoshikimate => Chorismate. 5-O-(1-Carboxyvinyl)-3-phosphoshikimate <=> Chorismate + Orthophosphate (R01714, EC 4.2.3.5). Catalysed by chorismate synthase: UP12_10195.

## Tryptophan biosynthesis, chorismate => tryptophan (module M00023, partly present)
Step 1: Chorismate => Anthranilate. Chorismate + Ammonia <=> Anthranilate + Pyruvate + H2O (R00985, EC 4.1.3.27). Catalysed by anthranilate synthase component I: UP12_10180. Alternatively: Chorismate + L-Glutamine <=> Anthranilate + Pyruvate + L-Glutamate (R00986, EC 4.1.3.27). Catalysed by anthranilate synthase component I: UP12_10180.
Step 2: Anthranilate <=> N-(5-Phospho-D-ribosyl)anthranilate. N-(5-Phospho-D-ribosyl)anthranilate + Diphosphate <=> Anthranilate + 5-Phospho-alpha-D-ribose 1-diphosphate (R01073, EC 2.4.2.18). Catalysed by anthranilate phosphoribosyltransferase: trpD (UP12_10175).
Step 3: N-(5-Phospho-D-ribosyl)anthranilate <=> 1-(2-Carboxyphenylamino)-1-deoxy-D-ribulose 5-phosphate (R03509, EC 5.3.1.24). Catalysed by phosphoribosylanthranilate isomerase: UP12_10165.
Step 4: 1-(2-Carboxyphenylamino)-1-deoxy-D-ribulose 5-phosphate <=> Indoleglycerol phosphate. 1-(2-Carboxyphenylamino)-1-deoxy-D-ribulose 5-phosphate <=> Indoleglycerol phosphate + CO2 + H2O (R03508, EC 4.1.1.48). Catalysed by indole-3-glycerol phosphate synthase: UP12_10170.
Step 5: Indoleglycerol phosphate <=> L-Tryptophan. L-Serine + Indoleglycerol phosphate <=> L-Tryptophan + D-Glyceraldehyde 3-phosphate + H2O (R02722, EC 4.2.1.20). Catalysed by tryptophan synthase alpha chain: UP12_10155; tryptophan synthase beta chain: UP12_10160.

## Phenylalanine biosynthesis, chorismate => phenylpyruvate => phenylalanine (module M00024, partly present)
Step 1: Chorismate <=> Prephenate (R01715, EC 5.4.99.5). Catalysed by chorismate mutase: UP12_10185; chorismate mutase: UP12_12225; 3-deoxy-7-phosphoheptulonate synthase / chorismate mutase: UP12_13420.
Step 2: Prephenate => Phenylpyruvate. Prephenate <=> Phenylpyruvate + H2O + CO2 (R01373, EC 4.2.1.51). Catalysed by prephenate dehydratase: UP12_12220.
Step 3: Phenylpyruvate <=> L-Phenylalanine. L-Phenylalanine + 2-Oxoglutarate <=> Phenylpyruvate + L-Glutamate (R00694, EC 2.6.1.9). Catalysed by histidinol-phosphate aminotransferase: UP12_10150.

## Tyrosine biosynthesis, chorismate => HPP => tyrosine (module M00025, partly present)
Step 1: Chorismate <=> Prephenate. Reaction R01715 (UP12_10185, UP12_12225, UP12_13420), as in step 1 of module M00024.
Step 2: Prephenate <=> 3-(4-Hydroxyphenyl)pyruvate. Prephenate + NAD+ <=> 3-(4-Hydroxyphenyl)pyruvate + CO2 + NADH + H+ (R01728, EC 1.3.1.12). Catalysed by prephenate dehydrogenase: UP12_10145.
Step 3: 3-(4-Hydroxyphenyl)pyruvate <=> L-Tyrosine. L-Tyrosine + 2-Oxoglutarate <=> 3-(4-Hydroxyphenyl)pyruvate + L-Glutamate (R00734, EC 2.6.1.9). Catalysed by histidinol-phosphate aminotransferase: UP12_10150.

## Further reactions
* L-Arogenate => L-Phenylalanine. L-Arogenate <=> L-Phenylalanine + H2O + CO2 (R00691, EC 4.2.1.51). Catalysed by prephenate dehydratase: UP12_12220.
* Indoleglycerol phosphate <=> Indole. Indoleglycerol phosphate <=> Indole + D-Glyceraldehyde 3-phosphate (R02340, EC 4.2.1.20). Catalysed by tryptophan synthase alpha chain: UP12_10155; tryptophan synthase beta chain: UP12_10160.
* Indole => L-Tryptophan. L-Serine + Indole <=> L-Tryptophan + H2O (R00674, EC 4.2.1.20). Catalysed by tryptophan synthase alpha chain: UP12_10155; tryptophan synthase beta chain: UP12_10160.

## Modules complete in this genome
* Shikimate pathway, phosphoenolpyruvate + erythrose-4P => chorismate (M00022)
